m9-EX_glc__D_e10.0-EX_met__L_e8.33Context_Model (extrevaro/e-merlin): Exchange and demand reactions
Organism: Escherichia coli str. K-12 substr. MG1655
30 reactions.

Boundary reactions, extracellular space, both ways: CO2; Co2+; D-Glucose; Reduced glutathione; H+; H2O; Potassium; Copper; L-Methionine; Magnesium; Manganese; Molybdate; Ammonium; Calcium; Cob(I)alamin; Nickel; Chloride; Phosphate; Zinc; Sulfate; Fe2+; Iron (Fe3+).
Boundary reactions, extracellular space, leaves the system: Glycolate C2H3O3; Hydrogen sulfide; 5-Methylthio-D-ribose; Acetate; Methanol; Cys Gly C5H10N2O3S; Succinate; Formate.